MegaModel for ASV00053 from 10 GCFs (ModelSEED/ProjectNotebooks): genome-scale metabolic model of an organism or community that the file does not name
File ASV00053;seqs=557190;samples=884.xml in the GitHub repository ModelSEED/ProjectNotebooks.

The model has 1038 reactions, 942 metabolites and 791 genes. Metabolites by compartment: cytosol 833, extracellular space 109.
The model file names no subsystems; reactions are grouped by the subsystem or pathway that their identifiers have in BiGG, VMH, KEGG or MetaCyc, so a group may be only a fragment of its pathway.

Subsystems (reactions, genes):
- Glycerophospholipid metabolism: 119, 23
- Exchange/demand reaction: 119, 120
- Transport, extracellular: 66, 41
- Fatty acid synthesis: 60, 3
- Nucleotide Salvage Pathway: 59, 56
- Cofactor and Prosthetic Group Biosynthesis: 57, 46
- Transport: 57, 79
- Alternate Carbon Metabolism: 44, 78
- Cell wall biosynthesis: 39, 14
- Cell Envelope Biosynthesis: 36, 36
- Glycolysis / Gluconeogenesis: 20, 28
- Purine and Pyrimidine Biosynthesis: 19, 26
- Valine, leucine, and isoleucine metabolism: 18, 12
- Tyrosine, Tryptophan, and Phenylalanine Metabolism: 18, 29
- Arginine and proline metabolism: 17, 18
- Peptide metabolism: 15, 3
- Folate Metabolism: 15, 26
- Pentose phosphate pathway: 12, 17
- Pyrimidine synthesis: 12, 2
- Pyruvate metabolism: 11, 26
- Nucleotide interconversion: 11, 11
- Methionine and cysteine metabolism: 10, 22
- Alanine and Aspartate Metabolism: 7, 6
- Reactions with no subsystem: 7, 16
- Methionine Metabolism: 7, 9
- Lysine metabolism: 6, 7
- Galactose metabolism: 6, 10
- Starch and sucrose metabolism: 6, 6
- Pyrimidine catabolism: 6, 9
- Histidine metabolism: 6, 13
- COA SYNTHESIS: 5, 7
- Pentose and glucuronate interconversions: 5, 5
- Drug metabolism: 5, 4
- Aminosugar metabolism: 5, 12
- Fructose and mannose metabolism: 5, 9
- Propanoate metabolism: 4, 8
- Membrane Lipid Metabolism: 4, 3
- Butanoate metabolism: 4, 6
- Cysteine Metabolism: 4, 6
- Threonine and Lysine Metabolism: 4, 4
- Squalene and cholesterol synthesis: 4, 11
- Peptidoglycan Metabolism: 4, 5
- NAD Metabolism: 4, 9
- TETRAHYDROBIOPTERIN METABOLISM: 4, 2
- Tryptophan metabolism: 3, 2
- Aminosugars metabolism: 3, 8
- Nucleotide Metabolism: 3, 7
- Oxidative Phosphorylation: 3, 4
- Energy Production and Conversion: 2, 6
- Amino Acid Metabolism: 2, 3
- Phenylalanine, tyrosine and tryptophan biosynthesis: 2, 3
- Glycine, serine, alanine, and threonine metabolism: 2, 2
- Respiration: 2, 6
- Nitrogen metabolism: 2, 4
- Folate biosynthesis: 2, 4
- Citric Acid Cycle: 2, 4
- Teichoic acid biosynthesis: 2, 0
- Purine synthesis: 2, 2
- Glycine and Serine Metabolism: 2, 2
- Lipopolysaccharide biosynthesis: 2, 3
- Glutamate metabolism: 2, 2
- Methylglyoxal Metabolism: 2, 4
- Glutathione metabolism: 2, 2
- Terpenoid backbone biosynthesis: 2, 0
- Phenylalanine metabolism: 2, 4
- Inositol phosphate metabolism: 2, 1
- Valine, leucine and isoleucine degradation: 2, 0
- Thiamine metabolism: 2, 3
- Sulfur metabolism: 2, 9
- Benzoate degradation: 1, 1
- Tyrosine metabolism: 1, 5
- Purine catabolism: 1, 2
- Murein Recycling: 1, 0
- Carbohydrate Metabolism: 1, 2
- Vitamin B12 metabolism: 1, 0
- Ubiquinone and other terpenoid-quinone biosynthesis: 1, 0
- Biotin metabolism: 1, 4
- Transport, Inner Membrane: 1, 4
- Other Amino Acid Metabolism: 1, 5
- Coenzymes and prosthetic groups: 1, 0
- Tetrahydrobiopterin: 1, 1
- Heme synthesis: 1, 1
- Porphyrin and chlorophyll metabolism: 1, 1
- N-Glycan biosynthesis: 1, 1
- One carbon pool by folate: 1, 2
- Peptidoglycan biosynthesis: 1, 1
- Alternate Carbon and Nitrogen source, Dipeptide Metabolism: 1, 3
- Cholesterol metabolism: 1, 2
- Lipopolysaccharide Biosynthesis / Recycling: 1, 2
- Nucleotides and nucleic acids: 1, 1
- Nicotinate and nicotinamide metabolism: 1, 2
- Sphingolipid metabolism: 1, 1
- Vitamin B2 metabolism: 1, 3
- Gluconeogenesis: 1, 1
- Anaplerotic Reactions: 1, 2
- Central Metabolism: 1, 2
- CoA Biosynthesis: 1, 1
- VITAMIN A METABOLISM: 1, 5
- LIPOATE METABOLISM: 1, 1
- PEP-dependent transporter: 1, 1
- Selenoamino acid metabolism: 1, 3
- ROS Detoxification: 1, 1
- Cofactor biosynthesis: Thiamine (B1): 1, 1
- Cofactor and Prosthetic Group Metabolism: 1, 2
- Pyrimidine metabolism: 1, 2
- CoA Catabolism: 1, 1
- Bile acid synthesis: 1, 5